A3R06 (sirno/niche_expansion_data): Nucleotides
Organism: an organism or community that the file does not name
4 reactions and 4 genes.
The model file names no subsystems; reactions are grouped by the subsystem or pathway that their identifiers have in BiGG, VMH, KEGG or MetaCyc, so a group may be only a fragment of its pathway.

reaction | equation | compartment | EC | gene rule | PMID
ADKd: Adenylate kinase (d form) | DAMP + DATP <=> 2 DADP | cytosol | - | SEED_fig_6666666_289160_peg_1492 | -
CPK1: Adenylate kinase | CMP + CTP <=> 2 CDP | cytosol | - | SEED_fig_6666666_289160_peg_1492 | -
CYTK2_1: Adenylate kinase | CTP + DCMP <=> CDP + DCDP | cytosol | - | SEED_fig_6666666_289160_peg_1492 | -
SADT: Sulfate adenylyltransferase | ATP + H+ + Sulfate => Adenosine 5'-phosphosulfate + Diphosphate | cytosol | 2.7.7.4 | SEED_fig_6666666_289160_peg_1051 or SEED_fig_6666666_289160_peg_1324 or SEED_fig_6666666_289160_peg_88 | -